One subsystem of Hyphomicrobium-nitrativorans (paromita98/RECONSTRUCTION-OF-GENOME-SCALE-METABOLIC-MODEL), a genome-scale metabolic model of Hyphomicrobium nitrativorans: 13 reactions and 3 genes.

1. S-adenosyl-L-methionine:3-hexaprenyl-4,5-dihydroxylate O-methyltransferase, EC 2.1.1.114
   S-Adenosyl-L-methionine + 3-Hexaprenyl-4,5-dihydroxybenzoate ⇌ H+ + S-Adenosyl-homocysteine + 3-Hexaprenyl-4-hydroxy-5-methoxybenzoate  (cytosol)
   Genes: NC_022997_1_684369_683614

2. S-adenosyl-L-methionine:2-nonaprenyl-3-methyl-5-hydroxy-6-methoxy-1,4-benzoquinone 3-O-methyltransferase, EC 2.1.1.64
   S-Adenosyl-L-methionine + 3-Demethylubiquinone-9 ⇌ S-Adenosyl-homocysteine + Ubiquinone-9  (cytosol)
   Genes: NC_022997_1_684333_683617

3. 5-demethylubiquinone-8 methyltransferase, EC 2.1.1.64
   S-Adenosyl-L-methionine + 2-Octaprenyl-3-methyl-5-hydroxy-6-methoxy-1,4-benzoquinol ⇌ H+ + S-Adenosyl-homocysteine + Ubiquinol-8  (cytosol)
   Genes: NC_022997_1_684333_683617

4. 3-demethylubiquinone-9 3-o-methyltransferase, EC 2.1.1.64
   S-Adenosyl-L-methionine + 2-Octaprenyl-3-methyl-5-hydroxy-6-methoxy-1,4-benzoquinone ⇌ H+ + S-Adenosyl-homocysteine + Ubiquinone-8  (cytosol)
   Genes: NC_022997_1_684333_683617

5. S-adenosyl-L-methionine:2-hexaprenyl-3-methyl-5-hydroxy-6-methoxy-1,4-benzoquinone 3-O-methyltransferase, EC 2.1.1.114
   S-Adenosyl-L-methionine + 2-Hexaprenyl-3-methyl-5-hydroxy-6-methoxy-1,4-benzoquinone ⇌ S-Adenosyl-homocysteine + Ubiquinone-6  (cytosol)
   Genes: NC_022997_1_684369_683614

6. S-adenosyl-L-methionine:3-Polyprenyl-4,5-dihydroxylate5-O-methyltransferase, EC 2.1.1.114
   S-Adenosyl-L-methionine + 3-Polyprenyl-4,5-dihydroxybenzoate ⇌ H+ + S-Adenosyl-homocysteine + 3-Polyprenyl-4-hydroxy-5-methoxybenzoate  (cytosol)
   Genes: NC_022997_1_684369_683614

7. R08781, EC 2.1.1.64
   S-Adenosyl-L-methionine + 2-Polyprenyl-3-methyl-5-hydroxy-6-methoxy-1,4-benzoquinone ⇌ H+ + S-Adenosyl-homocysteine + Q  (cytosol)
   Genes: NC_022997_1_684333_683617

8. rxn03391, EC 2.1.1.201
   S-Adenosyl-L-methionine + 2-Hexaprenyl-6-methoxy-1,4-benzoquinone → H+ + S-Adenosyl-homocysteine + 2-Hexaprenyl-3-methyl-6-methoxy-1,4-benzoquinone  (cytosol)
   Genes: NC_022997_1_1574483_1573734

9. rxn03397_c0, EC 2.1.1.201
   S-Adenosyl-L-methionine + 2-Octaprenyl-6-methoxy-1,4-benzoquinone → H+ + S-Adenosyl-homocysteine + 2-Octaprenyl-3-methyl-6-methoxy-1,4-benzoquinone  (cytosol)
   Genes: NC_022997_1_1574483_1573734

10. rxn03894, EC 2.5.1.39
   4-Hydroxybenzoate + all-trans-Hexaprenyl diphosphate → H+ + PPi + 3-Hexaprenyl-4-hydroxybenzoate  (cytosol)

11. solanesyl-diphosphate:4-hydroxybenzoate nonaprenyltransferase, EC 2.5.1.39
   4-Hydroxybenzoate + Solanesyl diphosphate → H+ + PPi + Nonaprenyl-4-hydroxybenzoate  (cytosol)

12. 2-Octaprenyl-6-methoxy-benzoquinol methylase, EC 2.1.1.201
   S-Adenosyl-L-methionine + 2-Octaprenyl-6-methoxy-1,4-benzoquinol → H+ + S-Adenosyl-homocysteine + 2-Octaprenyl3-methyl-6-methoxy- 1,4-benzoquinol  (cytosol)
   Genes: NC_022997_1_1574483_1573734

13. R08774, EC 2.1.1.201
   S-Adenosyl-L-methionine + 2-Polyprenyl-6-methoxy-1,4-benzoquinone → H+ + S-Adenosyl-homocysteine + 2-Polyprenyl-3-methyl-6-methoxy-1,4-benzoquinone  (cytosol)
   Genes: NC_022997_1_1574483_1573734

Genes: NC_022997_1_684369_683614, NC_022997_1_1574483_1573734, NC_022997_1_684333_683617

Subsystem: ubiquinol-6 biosynthesis from 4-hydroxybenzoate (eukaryotic)